AGORA 1.03 Lactobacillus coryniformis subsp. coryniformis CECT 5711: Methionine and cysteine metabolism
Organism: Lactobacillus coryniformis subsp. coryniformis CECT 5711
21 reactions and 24 genes.

1. homoserine O-trans-acetylase, EC 2.3.1.31
   Acetyl-CoA + L-homoserine <=> O-Acetyl-L-homoserine + CoA  (cytosol)
   Genes: g.25201.CDS.623

2. O-acetylhomoserine (thiol)-lyase, EC 2.5.1.49
   O-Acetyl-L-homoserine + Hydrogen sulfide => acetate + H+ + L-homocysteine  (cytosol)
   Genes: g.25201.CDS.928 or g.25201.CDS.1686 or g.25201.CDS.566

3. O-Acetyl-L-homoserine acetate-lyase
   O-Acetyl-L-homoserine + Reduced thioredoxin + thiosulfate(2-) <=> acetate + H+ + L-homocysteine + Sulfite + Oxidized thioredoxin  (cytosol)
   Genes: g.25201.CDS.566 or g.25201.CDS.1686 or g.25201.CDS.928

4. Cystathionine Beta-Synthase, EC 4.2.1.22
   L-homocysteine + L-serine => L-cystathionine + H2O  (cytosol)
   Genes: g.25201.CDS.765 or g.25201.CDS.765

5. Cystathionine G-Lyase, EC 4.4.1.1
   L-cystathionine + H2O => 2-Oxobutanoate + L-cysteine + Ammonium  (cytosol)
   Genes: g.25201.CDS.973

6. O-succinylhomoserine lyase (elimination), reversible, EC 2.5.1.48, 4.2.99.9, 4.3.1
   H2O + O-Succinyl-L-homoserine <=> 2-Oxobutanoate + H+ + Ammonium + Succinate  (cytosol)
   Genes: g.25201.CDS.320

7. O-succinylhomoserine lyase reversible
   L-cysteine + O-Succinyl-L-homoserine <=> L-cystathionine + H+ + Succinate  (cytosol)
   Genes: g.25201.CDS.320

8. Cysteine Desulfhydrase, EC 4.4.1.1, 4.4.1.28, 4.4.1.8
   L-cysteine + H2O => Hydrogen sulfide + Ammonium + pyruvate  (cytosol)
   Genes: g.25201.CDS.973

9. O-succinylhomoserine lyase (H2S), irreversible, EC 2.5.1.-, 2.5.1.48
   Hydrogen sulfide + O-Succinyl-L-homoserine => H+ + L-homocysteine + Succinate  (cytosol)
   Genes: g.25201.CDS.928 or g.25201.CDS.1686 or g.25201.CDS.566

10. homocysteine S-methyltransferase, EC 2.1.1, 2.1.1.10
   S-Adenosyl-L-methionine + L-homocysteine => S-Adenosyl-L-homocysteine + H+ + L-methionine  (cytosol)
   Genes: g.25201.CDS.1406

11. Methyltransferase
   5 Methyltetrahydropteroyltri L glutamate + S-Adenosyl-L-homocysteine + H+ <=> S-Adenosyl-L-methionine + Tetrahydropteroyltri L glutamate  (cytosol)
   Genes: g.25201.CDS.2145 or g.25201.CDS.1673

12. S-adenosylhomocysteine nucleosidase reversible, EC 3.2.2.9
   S-Adenosyl-L-homocysteine + H2O <=> Adenine + S-Ribosyl-L-homocysteine  (cytosol)
   Genes: g.25201.CDS.317 and g.25201.CDS.317

13. S-ribosylhomocysteine cleavage enzyme, EC 4.4.1.21
   S-Ribosyl-L-homocysteine => 4,5-dihydroxy-2,3-pentanedione + L-homocysteine  (cytosol)
   Genes: g.25201.CDS.1312

14. Homocysteine Methyltransferase, EC 2.1.1.10
   L-homocysteine + S-Methyl-L-methionine => H+ + 2 L-methionine  (cytosol)
   Genes: g.25201.CDS.1406

15. Methionine Adenosyltransferase, EC 2.5.1.6
   ATP + H2O + L-methionine => S-Adenosyl-L-methionine + phosphate + Diphosphate  (cytosol)
   Genes: g.25201.CDS.2705

16. 5 methyltetrahydropteroyltriglutamate homocysteine S methyltransferase
   5 Methyltetrahydropteroyltri L glutamate + L-homocysteine => L-methionine + Tetrahydropteroyltri L glutamate  (cytosol)
   Genes: g.25201.CDS.2145 or g.25201.CDS.1673

17. O-Acetyl-L-homoserine succinate-lyase (adding cysteine), EC 2.5.1.48
   O-Acetyl-L-homoserine + L-cysteine => acetate + L-cystathionine + H+  (cytosol)
   Genes: g.25201.CDS.320

18. homoserine O-succinyltransferase, EC 2.3.1.46
   L-homoserine + Succinyl-CoA => CoA + O-Succinyl-L-homoserine  (cytosol)
   Genes: g.25201.CDS.1332

19. 3-Mercaptolactate:NAD+ Oxidoreductase
   3-Mercaptolactate + NAD+ <=> H+ + 3-mercaptopyruvate + NADH  (cytosol)
   Genes: g.25201.CDS.2346 or g.25201.CDS.2593 or g.25201.CDS.2237 or g.25201.CDS.2286

20. Serine acetyltransferase (EC 2.3.1.30)
   Acetyl-CoA + L-serine => O-Acetyl-L-serine + CoA  (cytosol)
   Genes: g.25201.CDS.565

21. L-Serine Ammonia-Lyase Ec:4.3.1.17
   L-serine => Ammonium + pyruvate  (cytosol)
   Genes: (g.25201.CDS.2370 or g.25201.CDS.2759 or g.25201.CDS.408) and (g.25201.CDS.940 or g.25201.CDS.2174)